Path2Models BMID000000140486: Histidine metabolism
Organism: Legionella pneumophila (strain Lens)
17 reactions and 17 genes.
The model assigns no subsystems; reactions are grouped by the KEGG pathway of their KEGG reaction, so a group may be only a fragment of its pathway. Arrows are two-way because the pipeline did not curate directions.

reaction | equation | compartment | EC | gene rule | PMID
4-imidazolone-5-propanoate amidohydrolase | H(+) + H2O + 4-Imidazolone-5-propanoate <=> H(+) + N-formimidoyl-L-glutamate(1-) | intracellular | 3.5.2.7 | lpl0748 | -
N-Formimino-L-glutamate formiminohydrolase | H2O + N-formimidoyl-L-glutamate(1-) <=> formamide + L-glutamate | intracellular | 3.5.3.8 | lpl0746 | -
5-Amino-2-oxopentanoate:2-oxoglutarate aminotransferase | 3-(imidazol-4-yl)-2-oxopropyl phosphate(2-) + L-glutamate <=> L-histidinol phosphate(1-) + 2-oxoglutarate | intracellular | 2.6.1.9 | lpl1206 or lpl1974 | -
L-Histidinol-phosphate phosphohydrolase | L-histidinol(1+) + phosphate <=> L-histidinol phosphate(1-) + H2O | intracellular | 3.1.3.15 | lpl1205 | -
R04558 | H(+) + D-erythro-1-(imidazol-4-yl)glycerol 3-phosphate(2-) + 5-amino-1-(5-phospho-D-ribosyl)imidazole-4-carboxamide(2-) + L-glutamate <=> 5-[(5-phospho-1-deoxy-D-ribulos-1-ylimino)methylamino]-1-(5-phospho-D-ribosyl)imidazole-4-carboxamide + L-glutamine zwitterion | intracellular | 2.4.2.-, 4.1.3.- | lpl0786 or lpl1202 or lpl0787 or lpl1204 | -
N-(5'-Phospho-D-ribosylformimino)-5-amino-1- (5''-phospho-D-ribosyl)-4-imidazolecarboxamide ketol-isomerase | 1-(5-phospho-D-ribosyl)-5-[(5-phospho-D-ribosylamino)methylideneamino]imidazole-4-carboxamide(4-) <=> 5-[(5-phospho-1-deoxy-D-ribulos-1-ylimino)methylamino]-1-(5-phospho-D-ribosyl)imidazole-4-carboxamide | intracellular | 5.3.1.16 | lpl1203 | -
5-Formiminotetrahydrofolate:L-glutamate N-formiminotransferase | L-glutamate + 5-formimidoyltetrahydrofolate(2-) <=> N-formimidoyl-L-glutamate(1-) + (6S)-5,6,7,8-tetrahydrofolate | intracellular | 2.1.2.5, 4.3.1.4 | lpl0746 | -
4,5-Dihydro-4-oxo-5-imidazolepropanoate hydro-lyase | H(+) + 4-Imidazolone-5-propanoate <=> H(+) + H2O + trans-urocanate | intracellular | 4.2.1.49 | lpl1330 | -
L-histidine ammonia-lyase (urocanate-forming) | NH4(+) + trans-urocanate <=> L-histidine zwitterion | intracellular | 4.3.1.3 | lpl1331 | -
L-histidinal:NAD+ oxidoreductase | H2O + L-histidinal + NAD(+) <=> 2 H(+) + NADH(2-) + L-histidine zwitterion | intracellular | 1.1.1.23 | lpl1207 | -
S-adenosyl-L-methionine:L-histidine N-methyltransferase | H(+) + S-adenosyl-L-homocysteine + N(pros)-methyl-L-histidine <=> L-histidine zwitterion + S-adenosyl-L-methionine | intracellular | 2.1.1.- | lpl2203 | -
Imidazole acetaldehyde:NAD+ oxidoreductase | 2 H(+) + NADH(2-) + imidazole-4-acetate <=> imidazole-4-acetaldehyde + H2O + NAD(+) | intracellular | 1.2.1.3 | lpl1304 | -
L-Histidinol:NAD+ oxidoreductase | H(+) + NADH(2-) + L-histidinal <=> L-histidinol(1+) + NAD(+) | intracellular | 1.1.1.23 | lpl1207 | -
1-(5-phospho-D-ribosyl)-ATP:diphosphate phospho-alpha-D-ribosyl-transferase | ATP + 5-phosphoribosyl diphosphate <=> diphosphate(3-) + 1-(5-phospho-D-ribosyl)-ATP | intracellular | 2.4.2.17 | lpl1208 | -
Phosphoribosyl-ATP pyrophosphohydrolase | H(+) + diphosphate(3-) + 1-(5-phosphoribosyl)-5'-AMP <=> 1-(5-phospho-D-ribosyl)-ATP + H2O | intracellular | 3.6.1.31 | lpl1201 | -
D-erythro-1-(Imidazol-4-yl)glycerol 3-phosphate hydro-lyase | 3-(imidazol-4-yl)-2-oxopropyl phosphate(2-) + H2O <=> D-erythro-1-(imidazol-4-yl)glycerol 3-phosphate(2-) | intracellular | 4.2.1.19 | lpl1205 | -
1-(5-phospho-D-ribosyl)-AMP 1,6-hydrolase | 1-(5-phospho-D-ribosyl)-5-[(5-phospho-D-ribosylamino)methylideneamino]imidazole-4-carboxamide(4-) <=> 1-(5-phosphoribosyl)-5'-AMP + H2O | intracellular | 3.5.4.19 | lpl1201 | -